One subsystem of AGORA 1.03 Streptococcus gallolyticus subsp. gallolyticus ATCC 43143, a genome-scale metabolic model of Streptococcus gallolyticus subsp. gallolyticus ATCC 43143: 4 reactions and 4 genes.

reaction | equation | compartment | EC | gene rule | PMID
glucosyltransferase III (LPS core synthesis) | glucosyl-galactosyl-glucosyl-inner core oligosaccharide lipid A + UDPglucose => glucosyl-glucosyl-galactosyl-glucosyl-inner core oligosaccharide lipid A + H+ + UDP | cytosol | - | g.3836.peg.2303 | -
Glucosyltransferase IV, reversible | phosphate + Sucrose <=> D-Fructose + D-Glucose 1-phosphate | cytosol | - | g.3836.peg.1454 | -
3-deoxy-manno-octulosonate cytidylyltransferase | CTP + 3-Deoxy-D-manno-2-octulosonate => CMP-3-deoxy-D-manno-octulosonate + Diphosphate | cytosol | 2.7.7.38 | g.3836.peg.1694 | -
dTDP-4-dehydrorhamnose reductase, reversible | dTDP-4-dehydro-6-deoxy-L-mannose(2-) + H+ + NADPH <=> dTDP-L-rhamnose + NADP+ | cytosol | - | g.3836.peg.269 or g.3836.peg.269 | -

Genes: g.3836.peg.2303, g.3836.peg.1454, g.3836.peg.1694, g.3836.peg.269

Subsystem: Lipopolysaccharide biosynthesis